One subsystem of SRR9220435.asm1 (Gibbons-Lab/2021_microbiome_course_data), a genome-scale metabolic model of an organism or community that the file does not name: 203 reactions and 97 genes (part 2 of 2).
The model file names no subsystems; reactions are grouped by the subsystem or pathway that their identifiers have in BiGG, VMH, KEGG or MetaCyc, so a group may be only a fragment of its pathway.

104. Manganese (Mn+2) transport in via proton symport (periplasm)
   H+ [periplasm] + Manganese [periplasm] => H+ [cytosol] + Manganese [cytosol]
   Genes: k141_184_46 or k141_25_495
   Rhea 29007, 29008; MetaNetX MNXR101681

105. NMN permease (periplasm)
   NMN [periplasm] => NMN [cytosol]
   Genes: k141_25_412
   Rhea 28482, 28483; MetaNetX MNXR101972

106. Nitrate transport via ABC system (periplasm), EC 3.6.3.26
   ATP [cytosol] + H2O [cytosol] + Nitrate [periplasm] => ADP [cytosol] + H+ [cytosol] + Nitrate [cytosol] + Phosphate [cytosol]
   Genes: k141_25_536 or (k141_154_185 and k141_25_260) or (k141_154_207 and k141_25_260)
   Rhea 13181, 13182; MetaNetX MNXR101991

107. Ornithine transport via ABC system (periplasm), EC 3.6.3.21
   ATP [cytosol] + H2O [cytosol] + Ornithine [periplasm] => ADP [cytosol] + H+ [cytosol] + Ornithine [cytosol] + Phosphate [cytosol]
   Genes: k141_56_4 or (k141_189_4 and k141_189_5) or (k141_189_5 and k141_25_131) or (k141_25_131 and k141_56_4) or (k141_145_15 and k141_25_127 and k141_25_34) or (k141_189_3 and k141_189_5 and k141_25_131)
   Rhea 29883, 29884; MetaNetX MNXR102222

108. Phosphatidate transport via ABC system (n-C12:0, periplasm)
   ATP [cytosol] + H2O [cytosol] + 1,2-didodecanoyl-sn-glycerol 3-phosphate [cytosol] => ADP [cytosol] + H+ [cytosol] + 1,2-didodecanoyl-sn-glycerol 3-phosphate [periplasm] + Phosphate [cytosol]
   Genes: k141_59_13 or k141_59_14
   MetaNetX MNXR102304

109. Phosphatidate transport via ABC system (n-C14:0, periplasm)
   ATP [cytosol] + H2O [cytosol] + 1,2-ditetradecanoyl-sn-glycerol 3-phosphate [cytosol] => ADP [cytosol] + H+ [cytosol] + 1,2-ditetradecanoyl-sn-glycerol 3-phosphate [periplasm] + Phosphate [cytosol]
   Genes: k141_59_13 or k141_59_14
   MetaNetX MNXR102305

110. Phosphatidate transport via ABC system (n-C14:1, periplasm)
   ATP [cytosol] + H2O [cytosol] + 1,2-ditetradec-7-enoyl-sn-glycerol 3-phosphate [cytosol] => ADP [cytosol] + H+ [cytosol] + 1,2-ditetradec-7-enoyl-sn-glycerol 3-phosphate [periplasm] + Phosphate [cytosol]
   Genes: k141_59_13 or k141_59_14
   MetaNetX MNXR102306

111. Phosphatidate transport via ABC system (n-C16:0, periplasm)
   ATP [cytosol] + H2O [cytosol] + 1,2-dihexadecanoyl-sn-glycerol 3-phosphate [cytosol] => ADP [cytosol] + H+ [cytosol] + 1,2-dihexadecanoyl-sn-glycerol 3-phosphate [periplasm] + Phosphate [cytosol]
   Genes: k141_59_13 or k141_59_14
   MetaNetX MNXR102307

112. Phosphatidate transport via ABC system (n-C16:1, periplasm)
   ATP [cytosol] + H2O [cytosol] + 1,2-dihexadec-9-enoyl-sn-glycerol 3-phosphate [cytosol] => ADP [cytosol] + H+ [cytosol] + 1,2-dihexadec-9-enoyl-sn-glycerol 3-phosphate [periplasm] + Phosphate [cytosol]
   Genes: k141_59_13 or k141_59_14
   MetaNetX MNXR102308

113. Phosphatidate transport via ABC system (n-C18:0, periplasm)
   ATP [cytosol] + H2O [cytosol] + 1,2-dioctadecanoyl-sn-glycerol 3-phosphate [cytosol] => ADP [cytosol] + H+ [cytosol] + 1,2-dioctadecanoyl-sn-glycerol 3-phosphate [periplasm] + Phosphate [cytosol]
   Genes: k141_59_13 or k141_59_14
   MetaNetX MNXR102309

114. Phosphatidate transport via ABC system (n-C18:1, periplasm)
   ATP [cytosol] + H2O [cytosol] + 1,2-dioctadec-11-enoyl-sn-glycerol 3-phosphate [cytosol] => ADP [cytosol] + H+ [cytosol] + 1,2-dioctadec-11-enoyl-sn-glycerol 3-phosphate [periplasm] + Phosphate [cytosol]
   Genes: k141_59_13 or k141_59_14
   MetaNetX MNXR102310

115. Phosphatidylethanolamine transport via ABC system (n-C12:0, periplasm)
   ATP [cytosol] + H2O [cytosol] + Phosphatidylethanolamine (didodecanoyl, n-C12:0) [cytosol] => ADP [cytosol] + H+ [cytosol] + Phosphatidylethanolamine (didodecanoyl, n-C12:0) [periplasm] + Phosphate [cytosol]
   Genes: k141_59_13 or k141_59_14
   MetaNetX MNXR102441

116. Phosphatidylethanolamine transport via ABC system (n-C14:0, periplasm)
   ATP [cytosol] + H2O [cytosol] + Phosphatidylethanolamine (ditetradecanoyl, n-C14:0) [cytosol] => ADP [cytosol] + H+ [cytosol] + Phosphatidylethanolamine (ditetradecanoyl, n-C14:0) [periplasm] + Phosphate [cytosol]
   Genes: k141_59_13 or k141_59_14
   MetaNetX MNXR102442

117. Phosphatidylethanolamine transport via ABC system (n-C14:1, periplasm)
   ATP [cytosol] + H2O [cytosol] + Phosphatidylethanolamine (ditetradec-7-enoyl, n-C14:1) [cytosol] => ADP [cytosol] + H+ [cytosol] + Phosphatidylethanolamine (ditetradec-7-enoyl, n-C14:1) [periplasm] + Phosphate [cytosol]
   Genes: k141_59_13 or k141_59_14
   MetaNetX MNXR102443

118. Phosphatidylethanolamine transport via ABC system (n-C16:0, periplasm)
   ATP [cytosol] + H2O [cytosol] + Phosphatidylethanolamine (dihexadecanoyl, n-C16:0) [cytosol] => ADP [cytosol] + H+ [cytosol] + Phosphatidylethanolamine (dihexadecanoyl, n-C16:0) [periplasm] + Phosphate [cytosol]
   Genes: k141_59_13 or k141_59_14
   MetaNetX MNXR102444

119. Phosphatidylethanolamine transport via ABC system (n-C16:1, periplasm)
   ATP [cytosol] + H2O [cytosol] + Phosphatidylethanolamine (dihexadec-9enoyl, n-C16:1) [cytosol] => ADP [cytosol] + H+ [cytosol] + Phosphatidylethanolamine (dihexadec-9enoyl, n-C16:1) [periplasm] + Phosphate [cytosol]
   Genes: k141_59_13 or k141_59_14
   MetaNetX MNXR102445

120. Phosphatidylethanolamine transport via ABC system (n-C18:0, periplasm)
   ATP [cytosol] + H2O [cytosol] + Phosphatidylethanolamine (dioctadecanoyl, n-C18:0) [cytosol] => ADP [cytosol] + H+ [cytosol] + Phosphatidylethanolamine (dioctadecanoyl, n-C18:0) [periplasm] + Phosphate [cytosol]
   Genes: k141_59_13 or k141_59_14
   MetaNetX MNXR102450

121. Phosphatidylethanolamine transport via ABC system (n-C18:1, periplasm)
   ATP [cytosol] + H2O [cytosol] + Phosphatidylethanolamine (dioctadec-11-enoyl, n-C18:1) [cytosol] => ADP [cytosol] + H+ [cytosol] + Phosphatidylethanolamine (dioctadec-11-enoyl, n-C18:1) [periplasm] + Phosphate [cytosol]
   Genes: k141_59_13 or k141_59_14
   MetaNetX MNXR102459

122. Phosphatidylglycerol transport via ABC system (n-C12:0, periplasm)
   ATP [cytosol] + H2O [cytosol] + Phosphatidylglycerol (didodecanoyl, n-C12:0) [cytosol] => ADP [cytosol] + H+ [cytosol] + Phosphatidylglycerol (didodecanoyl, n-C12:0) [periplasm] + Phosphate [cytosol]
   Genes: k141_59_13 or k141_59_14
   MetaNetX MNXR102516

123. Phosphatidylglycerol transport via ABC system (n-C14:0, periplasm)
   ATP [cytosol] + H2O [cytosol] + Phosphatidylglycerol (ditetradecanoyl, n-C14:0) [cytosol] => ADP [cytosol] + H+ [cytosol] + Phosphatidylglycerol (ditetradecanoyl, n-C14:0) [periplasm] + Phosphate [cytosol]
   Genes: k141_59_13 or k141_59_14
   MetaNetX MNXR102517

124. Phosphatidylglycerol transport via ABC system (n-C14:1, periplasm)
   ATP [cytosol] + H2O [cytosol] + Phosphatidylglycerol (ditetradec-7-enoyl, n-C14:1) [cytosol] => ADP [cytosol] + H+ [cytosol] + Phosphatidylglycerol (ditetradec-7-enoyl, n-C14:1) [periplasm] + Phosphate [cytosol]
   Genes: k141_59_13 or k141_59_14
   MetaNetX MNXR102518

125. Phosphatidylglycerol transport via ABC system (n-C16:0, periplasm)
   ATP [cytosol] + H2O [cytosol] + Phosphatidylglycerol (dihexadecanoyl, n-C16:0) [cytosol] => ADP [cytosol] + H+ [cytosol] + Phosphatidylglycerol (dihexadecanoyl, n-C16:0) [periplasm] + Phosphate [cytosol]
   Genes: k141_59_13 or k141_59_14
   MetaNetX MNXR102519

126. Phosphatidylglycerol transport via ABC system (n-C16:1, periplasm)
   ATP [cytosol] + H2O [cytosol] + Phosphatidylglycerol (dihexadec-9-enoyl, n-C16:1) [cytosol] => ADP [cytosol] + H+ [cytosol] + Phosphatidylglycerol (dihexadec-9-enoyl, n-C16:1) [periplasm] + Phosphate [cytosol]
   Genes: k141_59_13 or k141_59_14
   MetaNetX MNXR102520

127. Phosphatidylglycerol transport via ABC system (n-C18:0, periplasm)
   ATP [cytosol] + H2O [cytosol] + Phosphatidylglycerol (dioctadecanoyl, n-C18:0) [cytosol] => ADP [cytosol] + H+ [cytosol] + Phosphatidylglycerol (dioctadecanoyl, n-C18:0) [periplasm] + Phosphate [cytosol]
   Genes: k141_59_13 or k141_59_14
   MetaNetX MNXR102521

128. Phosphatidylglycerol transport via ABC system (n-C18:1, periplasm)
   ATP [cytosol] + H2O [cytosol] + Phosphatidylglycerol (dioctadec-11-enoyl, n-C18:1) [cytosol] => ADP [cytosol] + H+ [cytosol] + Phosphatidylglycerol (dioctadec-11-enoyl, n-C18:1) [periplasm] + Phosphate [cytosol]
   Genes: k141_59_13 or k141_59_14
   MetaNetX MNXR102524

129. Phosphatidylglycerophosphate transport via ABC system (n-C12:0, periplasm)
   ATP [cytosol] + H2O [cytosol] + Phosphatidylglycerophosphate (didodecanoyl, n-C12:0) [cytosol] => ADP [cytosol] + H+ [cytosol] + Phosphatidylglycerophosphate (didodecanoyl, n-C12:0) [periplasm] + Phosphate [cytosol]
   Genes: k141_59_13 or k141_59_14
   MetaNetX MNXR102550

130. Phosphatidylglycerophosphate transport via ABC system (n-C14:0, periplasm)
   ATP [cytosol] + H2O [cytosol] + Phosphatidylglycerophosphate (ditetradecanoyl, n-C14:0) [cytosol] => ADP [cytosol] + H+ [cytosol] + Phosphatidylglycerophosphate (ditetradecanoyl, n-C14:0) [periplasm] + Phosphate [cytosol]
   Genes: k141_59_13 or k141_59_14
   MetaNetX MNXR102551

131. Phosphatidylglycerophosphate transport via ABC system (n-C14:1, periplasm)
   ATP [cytosol] + H2O [cytosol] + Phosphatidylglycerophosphate (ditetradec-7-enoyl, n-C14:1) [cytosol] => ADP [cytosol] + H+ [cytosol] + Phosphatidylglycerophosphate (ditetradec-7-enoyl, n-C14:1) [periplasm] + Phosphate [cytosol]
   Genes: k141_59_13 or k141_59_14
   MetaNetX MNXR102552

132. Phosphatidylglycerophosphate transport via ABC system (n-C16:0, periplasm)
   ATP [cytosol] + H2O [cytosol] + Phosphatidylglycerophosphate (dihexadecanoyl, n-C16:0) [cytosol] => ADP [cytosol] + H+ [cytosol] + Phosphatidylglycerophosphate (dihexadecanoyl, n-C16:0) [periplasm] + Phosphate [cytosol]
   Genes: k141_59_13 or k141_59_14
   MetaNetX MNXR102553

133. Phosphatidylglycerophosphate transport via ABC system (n-C16:1, periplasm)
   ATP [cytosol] + H2O [cytosol] + Phosphatidylglycerophosphate (dihexadec-9-enoyl, n-C16:1) [cytosol] => ADP [cytosol] + H+ [cytosol] + Phosphatidylglycerophosphate (dihexadec-9-enoyl, n-C16:1) [periplasm] + Phosphate [cytosol]
   Genes: k141_59_13 or k141_59_14
   MetaNetX MNXR102554

134. Phosphatidylglycerophosphate transport via ABC system (n-C18:0, periplasm)
   ATP [cytosol] + H2O [cytosol] + Phosphatidylglycerophosphate (dioctadecanoyl, n-C18:0) [cytosol] => ADP [cytosol] + H+ [cytosol] + Phosphatidylglycerophosphate (dioctadecanoyl, n-C18:0) [periplasm] + Phosphate [cytosol]
   Genes: k141_59_13 or k141_59_14
   MetaNetX MNXR102555

135. Phosphatidylglycerophosphate transport via ABC system (n-C18:1, periplasm)
   ATP [cytosol] + H2O [cytosol] + Phosphatidylglycerophosphate (dioctadec-11-enoyl, n-C18:1) [cytosol] => ADP [cytosol] + H+ [cytosol] + Phosphatidylglycerophosphate (dioctadec-11-enoyl, n-C18:1) [periplasm] + Phosphate [cytosol]
   Genes: k141_59_13 or k141_59_14
   MetaNetX MNXR102558

136. Na+/Propionate symporter (periplasm)
   Sodium [periplasm] + Propionate (n-C3:0) [periplasm] => Sodium [cytosol] + Propionate (n-C3:0) [cytosol]
   Genes: k141_119_25
   MetaNetX MNXR103093

137. L-proline transport via ABC system (periplasm)
   ATP [cytosol] + H2O [cytosol] + L-Proline [periplasm] => ADP [cytosol] + H+ [cytosol] + Phosphate [cytosol] + L-Proline [cytosol]
   Genes: k141_25_37 or k141_25_46 or k141_25_543 or (k141_184_34 and k141_25_543) or (k141_189_4 and k141_25_128 and k141_25_32) or (k141_153_18 and k141_153_19 and k141_153_20 and k141_153_21)
   Rhea 29815, 29816; MetaNetX MNXR103210

138. L-proline reversible transport via proton symport (periplasm)
   H+ [periplasm] + L-Proline [periplasm] => H+ [cytosol] + L-Proline [cytosol]
   Genes: k141_154_32 or k141_25_121
   Rhea 28963, 28964; MetaNetX MNXR103211

139. Na+/Proline-L symporter (periplasm)
   Sodium [periplasm] + L-Proline [periplasm] => Sodium [cytosol] + L-Proline [cytosol]
   Genes: k141_119_25
   Rhea 28967, 28968; MetaNetX MNXR103197

140. Putrescine transport via ABC system (periplasm), EC 3.6.3.31
   ATP [cytosol] + H2O [cytosol] + Putrescine [periplasm] => ADP [cytosol] + H+ [cytosol] + Phosphate [cytosol] + Putrescine [cytosol]
   Genes: k141_106_152 or k141_145_23 or k141_153_36 or k141_154_160 or (k141_154_160 and k141_98_2)
   Rhea 29995, 29996; MetaNetX MNXR103338

141. Putrescine transport in via proton symport
   H+ [periplasm] + Putrescine [periplasm] => H+ [cytosol] + Putrescine [cytosol]
   Genes: k141_25_22
   Rhea 28891, 28892; MetaNetX MNXR103340

142. Quinate transport (periplasm)
   Quinate [periplasm] <=> Quinate [cytosol]
   Rhea 35195, 35196; MetaNetX MNXR103397

143. Quinateproton symport transport
   H+ [periplasm] + Quinate [periplasm] => H+ [cytosol] + Quinate [cytosol]
   Genes: k141_154_25
   MetaNetX MNXR103399

144. R 3 Hydroxy acid transport diffusion C100   periplasm
   3 hydroxydecanoic acid [periplasm] <=> 3 hydroxydecanoic acid [cytosol]

145. R 3 Hydroxy acid transport diffusion C101   periplasm
   3 Hydroxy 4Z decenic acid [periplasm] <=> 3 Hydroxy 4Z decenic acid [cytosol]

146. R 3 Hydroxy acid transport diffusion C140   periplasm
   3 Hydroxytetradecanoic acid [periplasm] <=> 3 Hydroxytetradecanoic acid [cytosol]

147. R 3 Hydroxy acid transport diffusion C60   periplasm
   3 hydroxyhexanoic acid [periplasm] <=> 3 hydroxyhexanoic acid [cytosol]

148. D-ribose transport via ABC system (periplasm), EC 3.6.3.17
   ATP [cytosol] + H2O [cytosol] + D-Ribose [periplasm] => ADP [cytosol] + H+ [cytosol] + Phosphate [cytosol] + D-Ribose [cytosol]
   Genes: k141_25_139 or k141_25_140 or k141_25_141 or (k141_25_139 and k141_25_141) or (k141_25_138 and k141_25_139 and k141_25_140) or (k141_25_138 and k141_25_139 and k141_25_141) or (k141_25_138 and k141_25_140 and k141_25_141) or (k141_25_138 and k141_25_139 and k141_25_140 and k141_25_141)
   Rhea 29903, 29904; MetaNetX MNXR104034

149. Salmochelin S4 transport via ABC system periplasm
   ATP [cytosol] + H2O [cytosol] + Salmochelin-S4 [cytosol] => ADP [cytosol] + H+ [cytosol] + Phosphate [cytosol] + Salmochelin-S4 [periplasm]
   Genes: k141_59_14
   MetaNetX MNXR104260

150. L-serine via sodium symport (periplasm)
   Sodium [periplasm] + L-Serine [periplasm] => Sodium [cytosol] + L-Serine [cytosol]
   Genes: k141_189_8
   Rhea 29575, 29576; MetaNetX MNXR104346

151. Shikimate transport in via proton symport (periplasm)
   H+ [periplasm] + Shikimate [periplasm] => H+ [cytosol] + Shikimate [cytosol]
   Genes: k141_154_25
   Rhea 28971, 28972; MetaNetX MNXR104393

152. Sulfite transport via ABC system (periplasm)
   ATP [cytosol] + H2O [cytosol] + Sulfite [periplasm] => ADP [cytosol] + H+ [cytosol] + Phosphate [cytosol] + Sulfite [cytosol]
   Genes: k141_154_207 or (k141_152_29 and k141_154_160)
   MetaNetX MNXR104458

153. Sucrose transport via PEP:Pyr  (periplasm)
   Phosphoenolpyruvate [cytosol] + Sucrose [periplasm] => Pyruvate [cytosol] + Sucrose 6-phosphate [cytosol]
   Genes: k141_154_137
   MetaNetX MNXR104643

154. L-threonine transport via ABC system (periplasm)
   ATP [cytosol] + H2O [cytosol] + L-Threonine [periplasm] => ADP [cytosol] + H+ [cytosol] + Phosphate [cytosol] + L-Threonine [cytosol]
   Genes: k141_153_18 and k141_153_19 and k141_153_20 and k141_153_21
   MetaNetX MNXR104849

155. L-threonine  via sodium symport (periplasm)
   Sodium [periplasm] + L-Threonine [periplasm] => Sodium [cytosol] + L-Threonine [cytosol]
   Genes: k141_189_8
   MetaNetX MNXR104842

156. Trinitrotoluene transport via diffusion  periplasm to cytosol  irreversible
   2 4 6 Trinitrotoluene [periplasm] => 2 4 6 Trinitrotoluene [cytosol]

157. Trehalose transport via PEP:Pyr PTS (periplasm), EC 2.7.1.69
   Phosphoenolpyruvate [cytosol] + Trehalose [periplasm] => Pyruvate [cytosol] + Alpha,alpha'-Trehalose 6-phosphate [cytosol]
   Genes: k141_154_137 or k141_154_340
   MetaNetX MNXR104931

158. UHBZ1t LPAREN pp RPAREN
   4-Hydroxybenzoate [periplasm] + H+ [periplasm] => 4-Hydroxybenzoate [cytosol] + H+ [cytosol]
   Genes: k141_106_99
   MetaNetX MNXR105109

159. Uric acid transporter
   H+ [periplasm] + Urate [periplasm] => H+ [cytosol] + Urate [cytosol]
   Genes: k141_25_255

160. Uracil transport in via proton symport (periplasm)
   H+ [periplasm] + Uracil [periplasm] => H+ [cytosol] + Uracil [cytosol]
   Genes: k141_25_180 or k141_25_255
   Rhea 29239, 29240; MetaNetX MNXR105148

161. Urea transport via facilitate diffusion (periplasm)
   Urea [periplasm] <=> Urea [cytosol]
   Genes: k141_82_68
   Rhea 32799, 32800; MetaNetX MNXR105156

162. L-valine transport via ABC system (periplasm)
   ATP [cytosol] + H2O [cytosol] + L-Valine [periplasm] => ADP [cytosol] + H+ [cytosol] + Phosphate [cytosol] + L-Valine [cytosol]
   Genes: (k141_189_4 and k141_25_128 and k141_25_32) or (k141_153_18 and k141_153_19 and k141_153_20 and k141_153_21)
   Rhea 29803, 29804; MetaNetX MNXR105187

163. Xanthine transport in via proton symport (periplasm)
   H+ [periplasm] + Xanthine [periplasm] => H+ [cytosol] + Xanthine [cytosol]
   Genes: k141_25_180 or k141_25_255
   Rhea 29663, 29664; MetaNetX MNXR105227

164. Xanthine reversible transport (periplasm)
   Xanthine [periplasm] <=> Xanthine [cytosol]
   MetaNetX MNXR105226

165. D-xylose transport via ABC system (periplasm)
   ATP [cytosol] + H2O [cytosol] + D-Xylose [periplasm] => ADP [cytosol] + H+ [cytosol] + Phosphate [cytosol] + D-Xylose [cytosol]
   Genes: k141_25_140 or (k141_25_140 and k141_25_549)
   Rhea 29899, 29900; MetaNetX MNXR105268

166. D-xylose transport in via proton symport (periplasm)
   H+ [periplasm] + D-Xylose [periplasm] => H+ [cytosol] + D-Xylose [cytosol]
   Genes: k141_106_99
   Rhea 28959, 28960; MetaNetX MNXR105271

167. Autoinducer-2 ABC transporter
   ATP [cytosol] + H2O [cytosol] + (2R,4S)-2-methyl-2,3,3,4-tetrahydroxytetrahydrofuran [periplasm] => ADP [cytosol] + H+ [cytosol] + (2R,4S)-2-methyl-2,3,3,4-tetrahydroxytetrahydrofuran [cytosol] + Phosphate [cytosol]
   Genes: k141_25_141 and k141_25_549

168. Quorum signal AI-2 exporter
   (2R,4S)-2-methyl-2,3,3,4-tetrahydroxytetrahydrofuran [cytosol] => (2R,4S)-2-methyl-2,3,3,4-tetrahydroxytetrahydrofuran [periplasm]

169. L-arabinose transport via ABC system (periplasm), EC 3.6.3.17
   L-Arabinose [periplasm] + ATP [cytosol] + H2O [cytosol] => ADP [cytosol] + L-Arabinose [cytosol] + H+ [cytosol] + Phosphate [cytosol]
   Genes: k141_25_139
   MetaNetX MNXR95935

170. L-arabinose transport via proton antiport (periplasm)
   L-Arabinose [cytosol] + H+ [periplasm] => L-Arabinose [periplasm] + H+ [cytosol]
   Genes: k141_106_153 or k141_25_142
   MetaNetX MNXR95937

171. Cadmium (Cd+2) transport out via proton antiport (periplasm)
   Cadmium [cytosol] + H+ [periplasm] + Potassium [periplasm] => Cadmium [periplasm] + H+ [cytosol] + Potassium [cytosol]
   Genes: k141_106_143
   MetaNetX MNXR96498

172. Ammonium transport out via K+ antiport (periplasm)
   Potassium [cytosol] + Ammonium [periplasm] => Potassium [periplasm] + Ammonium [cytosol]
   Genes: k141_154_69
   MetaNetX MNXR101952

173. Cobalt transport out via proton antiporter (periplasm)
   Co2+ [cytosol] + H+ [periplasm] + Potassium [periplasm] => Co2+ [periplasm] + H+ [cytosol] + Potassium [cytosol]
   Genes: k141_106_143
   MetaNetX MNXR96822

174. Nickel transport out via antiport (periplasm)
   H+ [periplasm] + Potassium [periplasm] + Nickel [cytosol] => H+ [cytosol] + Potassium [cytosol] + Nickel [periplasm]
   Genes: k141_106_143
   MetaNetX MNXR101957

175. Zinc transport out via antiport (periplasm)
   H+ [periplasm] + Potassium [periplasm] + Zinc [cytosol] => H+ [cytosol] + Potassium [cytosol] + Zinc [periplasm]
   Genes: k141_106_143
   MetaNetX MNXR105279

176. D-carnitine transport via ABC system (periplasm)
   ATP [cytosol] + D-Carnitine [periplasm] + H2O [cytosol] => ADP [cytosol] + D-Carnitine [cytosol] + H+ [cytosol] + Phosphate [cytosol]
   Genes: k141_25_37 or k141_25_543 or (k141_184_34 and k141_25_543)
   MetaNetX MNXR96902

177. L-carnitine/D-carnitine antiporter (periplasm)
   D-Carnitine [cytosol] + L-Carnitine [periplasm] => D-Carnitine [periplasm] + L-Carnitine [cytosol]
   MetaNetX MNXR96909

178. D-carnitine outward transport (H+ antiport)
   D-Carnitine [periplasm] + H+ [periplasm] => D-Carnitine [cytosol] + H+ [cytosol]
   Genes: k141_25_121
   MetaNetX MNXR96903

179. Chromate transport via ABC system (periplasm)
   ATP [cytosol] + Chromate [periplasm] + H2O [cytosol] => ADP [cytosol] + Chromate [cytosol] + H+ [cytosol] + Phosphate [cytosol]
   Genes: k141_154_207 or (k141_152_29 and k141_154_160)
   MetaNetX MNXR96912

180. Chromate transport out via proton antiport (cytoplasm to periplasm)
   Chromate [cytosol] + H+ [periplasm] => Chromate [periplasm] + H+ [cytosol]
   MetaNetX MNXR96913

181. L-cysteine export via ABC system (cytoplasm to periplasm), EC 3.6.3.21
   ATP [cytosol] + L-Cysteine [cytosol] + H2O [cytosol] => ADP [cytosol] + L-Cysteine [periplasm] + H+ [cytosol] + Phosphate [cytosol]
   Genes: k141_82_5 or (k141_106_8 and k141_82_5)
   Rhea 29783, 29784; MetaNetX MNXR97026

182. L-cysteine uptake via ABC system (periplasm), EC 3.6.3.21
   ATP [cytosol] + L-Cysteine [periplasm] + H2O [cytosol] => ADP [cytosol] + L-Cysteine [cytosol] + H+ [cytosol] + Phosphate [cytosol]
   Genes: (k141_25_126 and k141_56_4) or (k141_25_31 and k141_56_4)
   Rhea 29783, 29784; MetaNetX MNXR97025

183. D-arabinose transport via ABC system (periplasm)
   D Arabinose [periplasm] + ATP [cytosol] + H2O [cytosol] => ADP [cytosol] + D Arabinose [cytosol] + H+ [cytosol] + Phosphate [cytosol]
   Genes: k141_25_139
   MetaNetX MNXR95934

184. D-arabinose transport via proton antiport (periplasm)
   D Arabinose [cytosol] + H+ [periplasm] => D Arabinose [periplasm] + H+ [cytosol]
   MetaNetX MNXR97149

185. Glycine betaine transport via ABC system (periplasm)
   ATP [cytosol] + Glycine betaine [periplasm] + H2O [cytosol] => ADP [cytosol] + Glycine betaine [cytosol] + H+ [cytosol] + Phosphate [cytosol]
   Genes: k141_153_36 or k141_25_37
   Rhea 32783, 32784; MetaNetX MNXR100314

186. Glycine betaine transport via proton antiport (periplasm)
   Glycine betaine [cytosol] + H+ [periplasm] => Glycine betaine [periplasm] + H+ [cytosol]

187. Glycine betaine transport via proton symport (periplasm)
   Glycine betaine [periplasm] + H+ [periplasm] => Glycine betaine [cytosol] + H+ [cytosol]
   Genes: k141_25_121
   MetaNetX MNXR100315

188. Glycine transport in via proton symport (periplasm)
   Glycine [periplasm] + H+ [periplasm] => Glycine [cytosol] + H+ [cytosol]
   Genes: k141_154_40
   Rhea 28899, 28900; MetaNetX MNXR100368

189. Glycine transport via facillitated diffusion
   Glycine [cytosol] <=> Glycine [periplasm]
   Genes: k141_82_68

190. Glutathione export via ABC system (cytoplasm to periplasm)
   ATP [cytosol] + Reduced glutathione [cytosol] + H2O [cytosol] => ADP [cytosol] + Reduced glutathione [periplasm] + H+ [cytosol] + Phosphate [cytosol]
   Genes: k141_59_13 or k141_82_5 or (k141_106_8 and k141_82_5)
   Rhea 29787, 29788; MetaNetX MNXR100447

191. Reduced glutathione via ABC system (periplasm)
   ATP [cytosol] + Reduced glutathione [periplasm] + H2O [cytosol] => ADP [cytosol] + Reduced glutathione [cytosol] + H+ [cytosol] + Phosphate [cytosol]
   Genes: k141_106_118 and k141_106_88 and k141_106_89
   Rhea 29787, 29788; MetaNetX MNXR100448

192. Lactose transport via proton aniport (periplasm)
   H+ [periplasm] + Lactose [cytosol] => H+ [cytosol] + Lactose [periplasm]
   Genes: k141_106_153 or k141_25_142
   Rhea 28863, 28864; MetaNetX MNXR101026

193. Lactose transport via proton symport (periplasm)
   H+ [periplasm] + Lactose [periplasm] => H+ [cytosol] + Lactose [cytosol]
   Genes: k141_106_189
   Rhea 28867, 28868; MetaNetX MNXR101025

194. Melibiose transport in via symport (periplasm)
   H+ [periplasm] + Melibiose [periplasm] => H+ [cytosol] + Melibiose [cytosol]
   Genes: k141_106_227
   MetaNetX MNXR138587

195. Melibiose transport in via antiport (periplasm)
   H+ [periplasm] + Melibiose [cytosol] => H+ [cytosol] + Melibiose [periplasm]
   Genes: k141_106_153 or k141_25_142
   MetaNetX MNXR138588

196. L-phenylalanine reversible transport via proton symport (periplasm)
   H+ [periplasm] + L-Phenylalanine [periplasm] => H+ [cytosol] + L-Phenylalanine [cytosol]
   Genes: k141_154_32 or k141_154_8
   Rhea 28923, 28924; MetaNetX MNXR102635

197. L-phenylalanine transport out (periplasm)
   L-Phenylalanine [cytosol] => L-Phenylalanine [periplasm]
   Genes: k141_154_8

198. Spermidine transport via ABC system (periplasm), EC 3.6.3.31
   ATP [cytosol] + H2O [cytosol] + Spermidine [periplasm] => ADP [cytosol] + H+ [cytosol] + Phosphate [cytosol] + Spermidine [cytosol]
   Genes: k141_145_23 or k141_154_160 or (k141_154_160 and k141_98_2)
   Rhea 29999, 30000; MetaNetX MNXR104494

199. Spermidine transport out via proton antiport (periplasm)
   H+ [periplasm] + Spermidine [cytosol] => H+ [cytosol] + Spermidine [periplasm]
   Rhea 28735, 28736; MetaNetX MNXR104497

200. L-tryptophan reversible transport via proton symport (periplasm)
   H+ [periplasm] + L-Tryptophan [periplasm] => H+ [cytosol] + L-Tryptophan [cytosol]
   Genes: k141_154_32 or k141_154_8
   Rhea 28879, 28880; MetaNetX MNXR104950

201. L-tryptophan transport out (periplasm)
   L-Tryptophan [cytosol] => L-Tryptophan [periplasm]
   Genes: k141_154_8

202. L-tyrosine reversible transport via proton symport (periplasm)
   H+ [periplasm] + L-Tyrosine [periplasm] => H+ [cytosol] + L-Tyrosine [cytosol]
   Genes: k141_154_32 or k141_154_8
   Rhea 28875, 28876; MetaNetX MNXR105003

203. L-tyrosine transport out (periplasm)
   L-Tyrosine [cytosol] => L-Tyrosine [periplasm]
   Genes: k141_154_8

Subsystem: Transport, Inner Membrane